Pentose phosphate pathway in Bacillus cereus VD156
Subsystem of AGORA2 Bacillus cereus VD156, a genome-scale metabolic model of Bacillus cereus VD156, version 2.01. It holds 24 reactions and 38 genes.

- 5-Dehydro-D-gluconate + H+ + NADPH <=> D-gluconate + NADP+ in the cytosol. 5-dehydro-D-gluconate reductase (EC 1.1.1.69), encoded by WP_001071530.1.
- Gluconolactone + H2O <=> D-gluconate + H+ in the cytosol. D-Glucono-1,5-lactone lactonohydrolase (EC 3.1.1.17), encoded by IK7_RS15710.
- ATP + D-gluconate => 6-Phospho-D-gluconate + ADP + H+ in the cytosol. gluconokinase (EC 2.7.1.12), encoded by (IK7_RS11870 or IK7_RS17260) or (IK7_RS17260 or IK7_RS11870).
- 6-Phospho-D-gluconate + NADP+ => CO2 + NADPH + D-ribulose 5-phosphate(2-) in the cytosol. Phosphogluconate Dehydrogenase (EC 1.1.1.351, 1.1.1.44), encoded by 1053239.3.2348_18.peg or 1053239.3.3464_18.peg.
- D-ribulose 5-phosphate(2-) <=> D-xylulose 5-phosphate(2-) in the cytosol. Ribulose 5-Phosphate 3-Epimerase (EC 5.1.3.1), encoded by (IK7_RS09205 or WP_000589974.1) or (IK7_RS22365 or WP_000864167.1).
- H+ + Thiamine diphosphate + D-xylulose 5-phosphate(2-) <=> alpha,beta-Dihydroxyethyl-ThDP + Glyceraldehyde 3-phosphate in the cytosol. D-xylulose-5-phosphate:thiamin diphosphate glycolaldehydetransferase, encoded by WP_000366452.1.
- 2-deoxy-D-ribose 5-phosphate(2-) <=> Acetaldehyde + Glyceraldehyde 3-phosphate in the cytosol. 2-Deoxy-D-ribose-5-phosphate acetaldehyde-lyase (EC 4.1.2.4), encoded by IK7_RS19110.
- Glyceraldehyde 3-phosphate + Sedoheptulose 7-phosphate <=> D-Erythrose 4-phosphate + D-Fructose 6-phosphate in the cytosol. Transaldolase (EC 2.2.1.2), encoded by 1053239.3.2349_41.peg or 1053239.3.5126_41.peg.
- Sedoheptulose 1,7-bisphosphate <=> Dihydroxyacetone phosphate + D-Erythrose 4-phosphate in the cytosol. Sedoheptulose 1,7-bisphosphate D-glyceraldehyde-3-phosphate-lyase (EC 4.1.2.13), encoded by IK7_RS01225.
- D-Erythrose 4-phosphate + D-xylulose 5-phosphate(2-) <=> D-Fructose 6-phosphate + Glyceraldehyde 3-phosphate in the cytosol. Transketolase (EC 2.2.1.1), encoded by 1053239.3.1991_42.peg or 1053239.3.2347_42.peg.
- alpha-D-Ribose 5-phosphate + D-xylulose 5-phosphate(2-) <=> Glyceraldehyde 3-phosphate + Sedoheptulose 7-phosphate in the cytosol. Transketolase (EC 2.2.1.1), encoded by 1053239.3.1991_42.peg or 1053239.3.2347_42.peg.
- ATP + Sedoheptulose 7-phosphate => ADP + H+ + Sedoheptulose 1,7-bisphosphate in the cytosol. ATPSedoheptulose 7-phosphate 1-phosphotransferase (EC 2.7.1.11), encoded by IK7_RS04905 or (IK7_RS00325 or WP_000148218.1 or IK7_RS00330).
- alpha-D-Ribose 5-phosphate <=> D-ribulose 5-phosphate(2-) in the cytosol. Ribose-5-Phosphate Isomerase (EC 5.3.1.6), encoded by 1053239.3.253_40.peg or 1053239.3.2939_39.peg.
- ATP + 2-deoxy-D-ribose => 2-deoxy-D-ribose 5-phosphate(2-) + ADP + H+ in the cytosol. Deoxyribokinase (EC 2.7.1.15), encoded by IK7_RS25700 or WP_001132862.1.
- 2-Deoxy-D-ribose 1-phosphate <=> 2-deoxy-D-ribose 5-phosphate(2-) in the cytosol. 2-Deoxy-D-Ribose 1-Phosphate 1, 5-Phosphomutase Ec:5.4.2.7, encoded by (IK7_RS07765 or WP_001046079.1) or (WP_000902147.1 or IK7_RS17120 or WP_000473825.1).
- beta-D-glucose 6-phosphate + NADP+ <=> 6-phospho-D-glucono-1,5-lactone + H+ + NADPH in the cytosol. beta-D-Glucose-6-phosphateNADP+ 1-oxoreductase (EC 1.1.1.49), encoded by 1053239.3.2346_46.peg.
- 6-phospho-D-glucono-1,5-lactone + H2O => 6-Phospho-D-gluconate + H+ in the cytosol. 6-Phosphogluconolactonase (EC 3.1.1.31), encoded by 1053239.3.2352_32.peg.
- D-Glucose 6-phosphate + NADP+ => 6-phospho-D-glucono-1,5-lactone + H+ + NADPH in the cytosol. glucose 6-phosphate dehydrogenase, encoded by 1053239.3.2346_46.peg.
- beta D-glucose + NAD+ <=> Gluconolactone + H+ + NADH in the cytosol. beta-D-Glucose:NAD+ 1-oxoreductase (EC 1.1.1.47), encoded by 1053239.3.1623_16.peg or 1053239.3.825_16.peg.
- beta D-glucose + NADP+ <=> Gluconolactone + H+ + NADPH in the cytosol. beta-D-Glucose:NADP+ 1-oxoreductase (EC 1.1.1.47), encoded by 1053239.3.1623_16.peg or 1053239.3.825_16.peg.
- alpha-D-Ribose 1-phosphate <=> alpha-D-Ribose 5-phosphate in the cytosol. Phosphopentomutase (EC 5.4.2.-, 5.4.2.2, 5.4.2.7), encoded by (IK7_RS07765 or WP_001046079.1) or (WP_000902147.1 or WP_000473825.1 or IK7_RS17120).
- ATP + alpha-D-Ribose 5-phosphate <=> AMP + H+ + 5-Phospho-alpha-D-ribose 1-diphosphate in the cytosol. Phosphoribosylpyrophosphate Synthetase (EC 2.7.6.1), encoded by WP_000107420.1 or IK7_RS00165.
- ATP + D-ribose => ADP + H+ + alpha-D-Ribose 5-phosphate in the cytosol. Ribokinase (EC 2.7.1.15), encoded by WP_001132862.1 or IK7_RS25700.
- ATP + D-ribulose => ADP + H+ + D-ribulose 5-phosphate(2-) in the cytosol. D-Ribulokinase (EC 2.7.1.47), encoded by WP_001056091.1 or IK7_RS24505.